Starch and Sucrose Metabolism (SMP0450271)

Organism: Subdoligranulum variabile DSM 15176
Category: Metabolite Pathway / Metabolic
Propagated by homology from SMP0000958

Description:
The metabolism of starch and sucrose begins with D-fructose interacting with a D-glucose in a reversible reaction through a maltodextrin glucosidase resulting in a water molecule and a sucrose. D-fructose is phosphorylated through an ATP driven fructokinase resulting in the release of an ADP, a hydrogen ion and a Beta-D-fructofuranose 6-phosphate. This compound can also be introduced into the cytoplasm through either a mannose PTS permease or a hexose-6-phosphate:phosphate antiporter. The Beta-D-fructofuranose 6-phosphate is isomerized through a phosphoglucose isomerase resulting in a Beta-D-glucose 6-phosphate. This compound can also be incorporated by glucose PTS permease or a hexose-6-phosphate:phosphate antiporter. The beta-D-glucose 6 phosphate can also be produced by a D-glucose being phosphorylated by an ATP-driven glucokinase resulting in a ADP, a hydrogen ion and a Beta-D-glucose 6 phosphate. The beta-D-glucose can produce alpha-D-glucose-1-phosphate by two methods: 1.-Beta-D-glucose is isomerized into an alpha-D-Glucose 6-phosphate and then interacts in a reversible reaction through a phosphoglucomutase-1 resulting in a alpha-D-glucose-1-phosphate. 2.-Beta-D-glucose interacts with a putative beta-phosphoglucomutase resulting in a Beta-D-glucose 1-phosphate. Beta-D-glucose 1-phosphate can be incorporated into the cytoplasm through a glucose PTS permease. This compound is then isomerized into a Alpha-D-glucose-1-phosphate The beta-D-glucose can cycle back into a D-fructose by first interacting with D-fructose in a reversible reaction through a Polypeptide: predicted glucosyltransferase resulting in the release of a phosphate and a sucrose. The sucrose then interacts in a reversible reaction with a water molecule through a maltodextrin glucosidase resulting in a D-glucose and a D-fructose. Alpha-D-glucose-1-phosphate can produce glycogen in by two different sets of reactions: 1.-Alpha-D-glucose-1-phosphate interacts with a hydrogen ion and an ATP through a glucose-1-phosphate adenylyltransferase resulting in a pyrophosphate and an ADP-glucose. The ADP-glucose then interacts with an amylose through a glycogen synthase resulting in the release of an ADP and an Amylose. The amylose then interacts with 1,4-α-glucan branching enzyme resulting in glycogen 2.- Alpha-D-glucose-1-phosphate interacts with amylose through a maltodextrin phosphorylase resulting in a phosphate and a glycogen. Alpha-D-glucose-1-phosphate can also interacts with UDP-galactose through a galactose-1-phosphate uridylyltransferase resulting in a galactose 1-phosphate and a Uridine diphosphate glucose. The UDP-glucose then interacts with an alpha-D-glucose 6-phosphate through a trehalose-6-phosphate synthase resulting in a uridine 5'-diphosphate, a hydrogen ion and a Trehalose 6- phosphate. The latter compound can also be incorporated into the cytoplasm through a trehalose PTS permease. Trehalose interacts with a water molecule through a trehalose-6-phosphate phosphatase resulting in the release of a phosphate and an alpha,alpha-trehalose.The alpha,alpha-trehalose can also be obtained from glycogen being metabolized through a glycogen debranching enzyme resulting in a the alpha, alpha-trehalose. This compound ca then be hydrated through a cytoplasmic trehalase resulting in the release of an alpha-D-glucose and a beta-d-glucose. Alpha-D-glucose-1-phosphate can be metabolized to produce dTDP-Beta-L-rhamnose. This happens by Alpha-D-glucose-1-phosphate reacting with a dTTP and a hydrogen ion through a dTDP-glucose pyrophosphorylase resulting in the release of a pyrophosphate and a dTDP-alpha-D-glucose. This coumpound in turn reacts with a dTDP-glucose 4,6-dehydratase resulting in the release of a water molecule and a dTDP-4-dehydro-6-deoxy-alpha-D-glucopyranose. The latter compound reacts with a dTDP-4-dehydrorhamnose 3,5-epimerase resulting in the release of a dTDP-4-dehydro-beta-L-rhamnose. This compound in turn gets metabolized by a NADPH dependent dTDP-4-dehydrorhamnose reductase resulting in a release of a NADP and a dTDP-beta-L-rhamnose Glycogen is then metabolized by reacting with a phosphate through a glycogen phosphorylase resulting in a alpha-D-glucose-1-phosphate and a dextrin. The dextrin is then hydrated through a glycogen phosphorylase-limit dextrin α-1,6-glucohydrolase resulting in the release of a debranched limit dextrin and a maltotetraose. This compound can also be incorporated into the cytoplasm through a maltose ABC transporter. The maltotetraose interacts with a phosphate through a maltodextrin phosphorylase releasing a alpha-D-glucose-1-phosphate and a maltotriose. The maltotriose can also be incorporated through a maltose ABC transporter. The maltotriose can then interact with water through a maltodextrin glucosidase resulting in a D-glucose and a D-maltose. D-maltose can also be incorporated through a maltose ABC transporter The D-maltose can then interact with a maltotriose through a amylomaltase resulting in a maltotetraose and a D-glucose. The D-glucose is then phosphorylated through an ATP driven glucokinase resulting in a hydrogen ion, an ADP and a Beta-D-glucose 6-phosphate